EMBL GEMs Streptococcus uberis 0140J: Aromatic Compound degradation
Organism: Streptococcus uberis 0140J
4 reactions and 1 gene.
The model file names no subsystems; reactions are grouped by the subsystem or pathway that their identifiers have in BiGG, VMH, KEGG or MetaCyc, so a group may be only a fragment of its pathway.

reaction | equation | compartment | EC | gene rule | PMID
BSCT: Benzoylsuccinyl-CoA thiolase | CoA + 4 H+ + O-Succinylbenzoyl-CoA <-> Succinyl-CoA + Benzoyl-CoA | cytosol | - | - | -
BZDH: Benzaldehyde dehydrogenase | H2O + NAD+ + Benzaldehyde -> 2 H+ + NADH + Benzoate | cytosol | 1.2.1.29 | WP_012658698.1 | -
BCOALIG: Benzoate CoA ligase | ATP + CoA + 4 H+ + Benzoate -> AMP + Diphosphate + Benzoyl-CoA | cytosol | 6.2.1.25 | - | -
VNDH_2: VNDH 2 | H2O + NAD+ + 4-Hydroxybenzaldehyde -> 4-Hydroxybenzoate + 2 H+ + NADH | cytosol | 1.2.1.64 | WP_012658698.1 | -